Reactions with no subsystem in an organism or community that the file does not name (part 97 of 106)
Subsystem of modelKMX_Hemoglobin (edkerk/pcSecYeastSpecies), a genome-scale metabolic model of an organism or community that the file does not name. It holds 17128 reactions and 738 genes.

16345. r_KLMA_10701_subunit_degradation
   258 ATP + 258 H2O + KLMA 10701 subunit -> 258 H+ + 258 ADP + 258 phosphate + 8 L-glycine + 8 L-serine + 14 L-glutamate + 8 L-glutamine + 7 L-aspartate + 29 L-alanine + 7 L-asparagine + 25 L-arginine + 7 L-threonine + L-tryptophan + 3 L-methionine + 12 L-leucine + 14 L-valine + 11 L-isoleucine + 22 L-lysine + 9 L-proline + 5 L-histidine + 5 L-phenylalanine + 5 L-tyrosine  (cytoplasm)

16346. KLMA_10702 folding into c
   KLMA 10702 peptide -> KLMA 10702 folding  (cytoplasm)

16347. KLMA_10702 Misfolding
   KLMA 10702 folding -> KLMA 10702 misfolding  (cytoplasm)

16348. KLMA_10702 Misfolding
   KLMA 10702 misfolding -> KLMA 10702 subunit  (cytoplasm)

16349. r_KLMA_10702_subunit_degradation
   139 ATP + 139 H2O + KLMA 10702 subunit -> 139 H+ + 139 ADP + 139 phosphate + 9 L-glycine + 5 L-serine + 15 L-glutamate + L-glutamine + 8 L-aspartate + 27 L-alanine + L-asparagine + 3 L-threonine + L-tryptophan + 3 L-methionine + 10 L-leucine + 5 L-valine + 5 L-isoleucine + 8 L-lysine + 2 L-proline + 4 L-phenylalanine + L-tyrosine  (cytoplasm)

16350. KLMA_10719 folding into c
   KLMA 10719 peptide -> KLMA 10719 folding  (cytoplasm)

16351. KLMA_10719 Misfolding
   KLMA 10719 folding -> KLMA 10719 misfolding  (cytoplasm)

16352. KLMA_10719 Misfolding
   KLMA 10719 misfolding -> KLMA 10719 subunit  (cytoplasm)

16353. r_KLMA_10719_subunit_degradation
   1487 ATP + 1487 H2O + KLMA 10719 subunit -> 1487 H+ + 1487 ADP + 1487 phosphate + 21 L-glycine + 123 L-serine + 74 L-glutamate + 35 L-glutamine + 71 L-aspartate + 49 L-alanine + 65 L-asparagine + 33 L-arginine + 59 L-threonine + 17 L-cysteine + 12 L-tryptophan + 20 L-methionine + 168 L-leucine + 76 L-valine + 93 L-isoleucine + 90 L-lysine + 24 L-proline + 19 L-histidine + 63 L-phenylalanine + 33 L-tyrosine  (cytoplasm)

16354. KLMA_10769 folding into c
   KLMA 10769 peptide -> KLMA 10769 folding  (cytoplasm)

16355. KLMA_10769 Misfolding
   KLMA 10769 folding -> KLMA 10769 misfolding  (cytoplasm)

16356. KLMA_10769 Misfolding
   KLMA 10769 misfolding -> KLMA 10769 subunit  (cytoplasm)

16357. r_KLMA_10769_subunit_degradation
   208 ATP + 208 H2O + KLMA 10769 subunit -> 208 H+ + 208 ADP + 208 phosphate + 12 L-glycine + 9 L-serine + 8 L-glutamate + 8 L-glutamine + 3 L-aspartate + 10 L-alanine + 7 L-asparagine + 12 L-arginine + 8 L-threonine + L-cysteine + 5 L-methionine + 8 L-leucine + 17 L-valine + 8 L-isoleucine + 19 L-lysine + 7 L-proline + 6 L-histidine + 5 L-phenylalanine + 8 L-tyrosine  (cytoplasm)

16358. KLMA_10786 folding into c
   KLMA 10786 peptide -> KLMA 10786 folding  (cytoplasm)

16359. KLMA_10786 Misfolding
   KLMA 10786 folding -> KLMA 10786 misfolding  (cytoplasm)

16360. KLMA_10786 Misfolding
   KLMA 10786 misfolding -> KLMA 10786 subunit  (cytoplasm)

16361. r_KLMA_10786_subunit_degradation
   306 ATP + 306 H2O + KLMA 10786 subunit -> 306 H+ + 306 ADP + 306 phosphate + 18 L-glycine + 5 L-serine + 17 L-glutamate + 13 L-glutamine + 11 L-aspartate + 21 L-alanine + 8 L-asparagine + 26 L-arginine + 10 L-threonine + 2 L-cysteine + 4 L-methionine + 17 L-leucine + 20 L-valine + 12 L-isoleucine + 30 L-lysine + 9 L-proline + L-histidine + 6 L-phenylalanine + 7 L-tyrosine  (cytoplasm)

16362. KLMA_20031 folding into c
   KLMA 20031 peptide -> KLMA 20031 folding  (cytoplasm)

16363. KLMA_20031 Misfolding
   KLMA 20031 folding -> KLMA 20031 misfolding  (cytoplasm)

16364. KLMA_20031 Misfolding
   KLMA 20031 misfolding -> KLMA 20031 subunit  (cytoplasm)

16365. r_KLMA_20031_subunit_degradation
   544 ATP + 544 H2O + KLMA 20031 subunit -> 544 H+ + 544 ADP + 544 phosphate + 21 L-glycine + 31 L-serine + 30 L-glutamate + 25 L-glutamine + 28 L-aspartate + 26 L-alanine + 26 L-asparagine + 15 L-arginine + 29 L-threonine + 2 L-cysteine + 18 L-methionine + 46 L-leucine + 16 L-valine + 25 L-isoleucine + 25 L-lysine + 23 L-proline + 8 L-histidine + 19 L-phenylalanine + 7 L-tyrosine  (cytoplasm)

16366. KLMA_20053 folding into c
   KLMA 20053 peptide -> KLMA 20053 folding  (cytoplasm)

16367. KLMA_20053 Misfolding
   KLMA 20053 folding -> KLMA 20053 misfolding  (cytoplasm)

16368. KLMA_20053 Misfolding
   KLMA 20053 misfolding -> KLMA 20053 subunit  (cytoplasm)

16369. r_KLMA_20053_subunit_degradation
   153 ATP + 153 H2O + KLMA 20053 subunit -> 153 H+ + 153 ADP + 153 phosphate + 9 L-glycine + 8 L-serine + 6 L-glutamate + 5 L-glutamine + 3 L-aspartate + 12 L-alanine + 5 L-asparagine + 4 L-arginine + 6 L-threonine + 3 L-methionine + 14 L-leucine + 12 L-valine + 7 L-isoleucine + 12 L-lysine + 2 L-proline + 4 L-phenylalanine + 7 L-tyrosine  (cytoplasm)

16370. KLMA_20054 folding into c
   KLMA 20054 peptide -> KLMA 20054 folding  (cytoplasm)

16371. KLMA_20054 Misfolding
   KLMA 20054 folding -> KLMA 20054 misfolding  (cytoplasm)

16372. KLMA_20054 Misfolding
   KLMA 20054 misfolding -> KLMA 20054 subunit  (cytoplasm)

16373. r_KLMA_20054_subunit_degradation
   201 ATP + 201 H2O + KLMA 20054 subunit -> 201 H+ + 201 ADP + 201 phosphate + 8 L-glycine + 13 L-serine + 10 L-glutamate + 9 L-glutamine + 3 L-aspartate + 22 L-alanine + L-asparagine + 17 L-arginine + 5 L-threonine + L-tryptophan + 2 L-methionine + 7 L-leucine + 9 L-valine + 7 L-isoleucine + 28 L-lysine + 3 L-proline + 3 L-histidine + 6 L-phenylalanine + 2 L-tyrosine  (cytoplasm)

16374. KLMA_20084 folding into c
   KLMA 20084 peptide -> KLMA 20084 folding  (cytoplasm)

16375. KLMA_20084 Misfolding
   KLMA 20084 folding -> KLMA 20084 misfolding  (cytoplasm)

16376. KLMA_20084 Misfolding
   KLMA 20084 misfolding -> KLMA 20084 subunit  (cytoplasm)

16377. r_KLMA_20084_subunit_degradation
   1306 ATP + 1306 H2O + KLMA 20084 subunit -> 1306 H+ + 1306 ADP + 1306 phosphate + 67 L-glycine + 79 L-serine + 97 L-glutamate + 33 L-glutamine + 78 L-aspartate + 78 L-alanine + 40 L-asparagine + 21 L-arginine + 56 L-threonine + 10 L-cysteine + 5 L-tryptophan + 27 L-methionine + 115 L-leucine + 63 L-valine + 54 L-isoleucine + 65 L-lysine + 36 L-proline + 24 L-histidine + 26 L-phenylalanine + 32 L-tyrosine  (cytoplasm)

16378. KLMA_20091 folding into c
   KLMA 20091 peptide -> KLMA 20091 folding  (cytoplasm)

16379. KLMA_20091 Misfolding
   KLMA 20091 folding -> KLMA 20091 misfolding  (cytoplasm)

16380. KLMA_20091 Misfolding
   KLMA 20091 misfolding -> KLMA 20091 subunit  (cytoplasm)

16381. r_KLMA_20091_subunit_degradation
   106 ATP + 106 H2O + KLMA 20091 subunit -> 106 H+ + 106 ADP + 106 phosphate + 4 L-glycine + 8 L-serine + 3 L-glutamate + 3 L-glutamine + 2 L-aspartate + 6 L-alanine + L-asparagine + 4 L-arginine + 10 L-threonine + 5 L-cysteine + 2 L-methionine + 9 L-leucine + 7 L-valine + L-isoleucine + 7 L-lysine + 4 L-proline + 4 L-histidine + 3 L-phenylalanine  (cytoplasm)

16382. KLMA_20112 folding into c
   KLMA 20112 peptide -> KLMA 20112 folding  (cytoplasm)

16383. KLMA_20112 Misfolding
   KLMA 20112 folding -> KLMA 20112 misfolding  (cytoplasm)

16384. KLMA_20112 Misfolding
   KLMA 20112 misfolding -> KLMA 20112 subunit  (cytoplasm)

16385. r_KLMA_20112_subunit_degradation
   279 ATP + 279 H2O + KLMA 20112 subunit -> 279 H+ + 279 ADP + 279 phosphate + 21 L-glycine + 17 L-serine + 14 L-glutamate + 6 L-glutamine + 12 L-aspartate + 16 L-alanine + 9 L-asparagine + 6 L-arginine + 16 L-threonine + 4 L-cysteine + 2 L-tryptophan + 6 L-methionine + 13 L-leucine + 16 L-valine + 17 L-isoleucine + 16 L-lysine + 3 L-proline + 4 L-histidine + 5 L-phenylalanine + 13 L-tyrosine  (cytoplasm)

16386. KLMA_20268 folding into c
   KLMA 20268 peptide -> KLMA 20268 folding  (cytoplasm)

16387. KLMA_20268 Misfolding
   KLMA 20268 folding -> KLMA 20268 misfolding  (cytoplasm)

16388. KLMA_20268 Misfolding
   KLMA 20268 misfolding -> KLMA 20268 subunit  (cytoplasm)

16389. r_KLMA_20268_subunit_degradation
   334 ATP + 334 H2O + KLMA 20268 subunit -> 334 H+ + 334 ADP + 334 phosphate + 32 L-glycine + 18 L-serine + 10 L-glutamate + 11 L-glutamine + 7 L-aspartate + 22 L-alanine + 7 L-asparagine + 18 L-arginine + 16 L-threonine + L-cysteine + 3 L-tryptophan + 4 L-methionine + 20 L-leucine + 23 L-valine + 16 L-isoleucine + 20 L-lysine + 15 L-proline + 3 L-histidine + 7 L-phenylalanine + 5 L-tyrosine  (cytoplasm)

16390. KLMA_20318 folding into c
   KLMA 20318 peptide -> KLMA 20318 folding  (cytoplasm)

16391. KLMA_20318 Misfolding
   KLMA 20318 folding -> KLMA 20318 misfolding  (cytoplasm)

16392. KLMA_20318 Misfolding
   KLMA 20318 misfolding -> KLMA 20318 subunit  (cytoplasm)

16393. r_KLMA_20318_subunit_degradation
   223 ATP + 223 H2O + KLMA 20318 subunit -> 223 H+ + 223 ADP + 223 phosphate + 5 L-glycine + 9 L-serine + 9 L-glutamate + 6 L-glutamine + 6 L-aspartate + 10 L-alanine + 6 L-asparagine + 17 L-arginine + 9 L-threonine + 2 L-tryptophan + 5 L-methionine + 12 L-leucine + 19 L-valine + 7 L-isoleucine + 18 L-lysine + 8 L-proline + 7 L-histidine + 8 L-phenylalanine + 10 L-tyrosine  (cytoplasm)

16394. KLMA_20339 folding into c
   KLMA 20339 peptide -> KLMA 20339 folding  (cytoplasm)

16395. KLMA_20339 Misfolding
   KLMA 20339 folding -> KLMA 20339 misfolding  (cytoplasm)

16396. KLMA_20339 Misfolding
   KLMA 20339 misfolding -> KLMA 20339 subunit  (cytoplasm)

16397. r_KLMA_20339_subunit_degradation
   226 ATP + 226 H2O + KLMA 20339 subunit -> 226 H+ + 226 ADP + 226 phosphate + 16 L-glycine + 11 L-serine + 12 L-glutamate + 7 L-glutamine + 7 L-aspartate + 9 L-alanine + 7 L-asparagine + 17 L-arginine + 9 L-threonine + L-cysteine + L-tryptophan + 5 L-methionine + 11 L-leucine + 13 L-valine + 12 L-isoleucine + 16 L-lysine + 5 L-proline + 4 L-histidine + 6 L-phenylalanine + 6 L-tyrosine  (cytoplasm)

16398. KLMA_20340 folding into c
   KLMA 20340 peptide -> KLMA 20340 folding  (cytoplasm)

16399. KLMA_20340 Misfolding
   KLMA 20340 folding -> KLMA 20340 misfolding  (cytoplasm)

16400. KLMA_20340 Misfolding
   KLMA 20340 misfolding -> KLMA 20340 subunit  (cytoplasm)

16401. r_KLMA_20340_subunit_degradation
   369 ATP + 369 H2O + KLMA 20340 subunit -> 369 H+ + 369 ADP + 369 phosphate + 25 L-glycine + 22 L-serine + 16 L-glutamate + 14 L-glutamine + 17 L-aspartate + 25 L-alanine + 11 L-asparagine + 9 L-arginine + 18 L-threonine + 5 L-cysteine + 6 L-tryptophan + 6 L-methionine + 24 L-leucine + 18 L-valine + 15 L-isoleucine + 16 L-lysine + 7 L-proline + 7 L-histidine + 13 L-phenylalanine + 11 L-tyrosine  (cytoplasm)

16402. KLMA_20355 folding into c
   KLMA 20355 peptide -> KLMA 20355 folding  (cytoplasm)

16403. KLMA_20355 Misfolding
   KLMA 20355 folding -> KLMA 20355 misfolding  (cytoplasm)

16404. KLMA_20355 Misfolding
   KLMA 20355 misfolding -> KLMA 20355 subunit  (cytoplasm)

16405. r_KLMA_20355_subunit_degradation
   139 ATP + 139 H2O + KLMA 20355 subunit -> 139 H+ + 139 ADP + 139 phosphate + 9 L-glycine + 14 L-serine + 17 L-glutamate + 5 L-aspartate + 22 L-alanine + 4 L-asparagine + 2 L-threonine + 3 L-methionine + 11 L-leucine + 7 L-valine + 2 L-isoleucine + 6 L-lysine + 2 L-proline + 2 L-phenylalanine + 2 L-tyrosine  (cytoplasm)

16406. KLMA_20356 folding into c
   KLMA 20356 peptide -> KLMA 20356 folding  (cytoplasm)

16407. KLMA_20356 Misfolding
   KLMA 20356 folding -> KLMA 20356 misfolding  (cytoplasm)

16408. KLMA_20356 Misfolding
   KLMA 20356 misfolding -> KLMA 20356 subunit  (cytoplasm)

16409. r_KLMA_20356_subunit_degradation
   184 ATP + 184 H2O + KLMA 20356 subunit -> 184 H+ + 184 ADP + 184 phosphate + 10 L-glycine + 7 L-serine + 12 L-glutamate + L-glutamine + L-aspartate + 13 L-alanine + 5 L-asparagine + 14 L-arginine + 7 L-threonine + 7 L-methionine + 11 L-leucine + 13 L-valine + 6 L-isoleucine + 12 L-lysine + 10 L-proline + 3 L-histidine + 6 L-phenylalanine + 5 L-tyrosine  (cytoplasm)

16410. KLMA_20403 folding into c
   KLMA 20403 peptide -> KLMA 20403 folding  (cytoplasm)

16411. KLMA_20403 Misfolding
   KLMA 20403 folding -> KLMA 20403 misfolding  (cytoplasm)

16412. KLMA_20403 Misfolding
   KLMA 20403 misfolding -> KLMA 20403 subunit  (cytoplasm)

16413. r_KLMA_20403_subunit_degradation
   193 ATP + 193 H2O + KLMA 20403 subunit -> 193 H+ + 193 ADP + 193 phosphate + 18 L-glycine + 6 L-serine + 7 L-glutamate + 2 L-glutamine + 3 L-aspartate + 13 L-alanine + 2 L-asparagine + 11 L-arginine + 6 L-threonine + 2 L-tryptophan + 4 L-methionine + 12 L-leucine + 13 L-valine + 5 L-isoleucine + 19 L-lysine + 8 L-proline + 10 L-histidine + 4 L-phenylalanine + 5 L-tyrosine  (cytoplasm)

16414. KLMA_20409 folding into c
   KLMA 20409 peptide -> KLMA 20409 folding  (cytoplasm)

16415. KLMA_20409 Misfolding
   KLMA 20409 folding -> KLMA 20409 misfolding  (cytoplasm)

16416. KLMA_20409 Misfolding
   KLMA 20409 misfolding -> KLMA 20409 subunit  (cytoplasm)

16417. r_KLMA_20409_subunit_degradation
   843 ATP + 843 H2O + KLMA 20409 subunit -> 843 H+ + 843 ADP + 843 phosphate + 38 L-glycine + 32 L-serine + 61 L-glutamate + 30 L-glutamine + 39 L-aspartate + 44 L-alanine + 38 L-asparagine + 36 L-arginine + 27 L-threonine + 5 L-cysteine + 7 L-tryptophan + 7 L-methionine + 71 L-leucine + 32 L-valine + 32 L-isoleucine + 66 L-lysine + 31 L-proline + 11 L-histidine + 24 L-phenylalanine + 19 L-tyrosine  (cytoplasm)

16418. KLMA_20442 folding into c
   KLMA 20442 peptide -> KLMA 20442 folding  (cytoplasm)

16419. KLMA_20442 Misfolding
   KLMA 20442 folding -> KLMA 20442 misfolding  (cytoplasm)

16420. KLMA_20442 Misfolding
   KLMA 20442 misfolding -> KLMA 20442 subunit  (cytoplasm)

16421. r_KLMA_20442_subunit_degradation
   496 ATP + 496 H2O + KLMA 20442 subunit -> 496 H+ + 496 ADP + 496 phosphate + 30 L-glycine + 25 L-serine + 25 L-glutamate + 31 L-glutamine + 30 L-aspartate + 5 L-alanine + 10 L-asparagine + 20 L-arginine + 35 L-threonine + 6 L-methionine + 46 L-leucine + 20 L-valine + 35 L-isoleucine + 35 L-lysine + 10 L-proline + 5 L-histidine + 10 L-phenylalanine + 5 L-tyrosine  (cytoplasm)

16422. KLMA_20482 folding into c
   KLMA 20482 peptide -> KLMA 20482 folding  (cytoplasm)

16423. KLMA_20482 Misfolding
   KLMA 20482 folding -> KLMA 20482 misfolding  (cytoplasm)

16424. KLMA_20482 Misfolding
   KLMA 20482 misfolding -> KLMA 20482 subunit  (cytoplasm)

16425. r_KLMA_20482_subunit_degradation
   417 ATP + 417 H2O + KLMA 20482 subunit -> 417 H+ + 417 ADP + 417 phosphate + 10 L-glycine + 22 L-serine + 30 L-glutamate + 11 L-glutamine + 19 L-aspartate + 18 L-alanine + 16 L-asparagine + 28 L-arginine + 16 L-threonine + 2 L-cysteine + L-tryptophan + 4 L-methionine + 33 L-leucine + 19 L-valine + 30 L-isoleucine + 34 L-lysine + 14 L-proline + 2 L-histidine + 10 L-phenylalanine + 3 L-tyrosine  (cytoplasm)

16426. KLMA_20492 folding into c
   KLMA 20492 peptide -> KLMA 20492 folding  (cytoplasm)

16427. KLMA_20492 Misfolding
   KLMA 20492 folding -> KLMA 20492 misfolding  (cytoplasm)

16428. KLMA_20492 Misfolding
   KLMA 20492 misfolding -> KLMA 20492 subunit  (cytoplasm)

16429. r_KLMA_20492_subunit_degradation
   154 ATP + 154 H2O + KLMA 20492 subunit -> 154 H+ + 154 ADP + 154 phosphate + 3 L-glycine + 8 L-serine + 3 L-glutamate + 5 L-aspartate + 17 L-alanine + 8 L-asparagine + 19 L-arginine + 2 L-threonine + 4 L-cysteine + 3 L-methionine + 4 L-leucine + 10 L-valine + 6 L-isoleucine + 12 L-lysine + 8 L-proline + 3 L-histidine + L-phenylalanine + 4 L-tyrosine  (cytoplasm)

16430. KLMA_20495 folding into c
   KLMA 20495 peptide -> KLMA 20495 folding  (cytoplasm)

16431. KLMA_20495 Misfolding
   KLMA 20495 folding -> KLMA 20495 misfolding  (cytoplasm)

16432. KLMA_20495 Misfolding
   KLMA 20495 misfolding -> KLMA 20495 subunit  (cytoplasm)

16433. r_KLMA_20495_subunit_degradation
   156 ATP + 156 H2O + KLMA 20495 subunit -> 156 H+ + 156 ADP + 156 phosphate + 6 L-glycine + 7 L-serine + 11 L-glutamate + 4 L-glutamine + 7 L-aspartate + 6 L-alanine + 5 L-asparagine + 3 L-arginine + 13 L-threonine + L-tryptophan + 2 L-methionine + 7 L-leucine + 11 L-valine + 6 L-isoleucine + 14 L-lysine + 4 L-proline + 2 L-histidine + 6 L-phenylalanine + 6 L-tyrosine  (cytoplasm)

16434. KLMA_20525 folding into c
   KLMA 20525 peptide -> KLMA 20525 folding  (cytoplasm)

16435. KLMA_20525 Misfolding
   KLMA 20525 folding -> KLMA 20525 misfolding  (cytoplasm)

16436. KLMA_20525 Misfolding
   KLMA 20525 misfolding -> KLMA 20525 subunit  (cytoplasm)

16437. r_KLMA_20525_subunit_degradation
   484 ATP + 484 H2O + KLMA 20525 subunit -> 484 H+ + 484 ADP + 484 phosphate + 13 L-glycine + 18 L-serine + 25 L-glutamate + 14 L-glutamine + 28 L-aspartate + 18 L-alanine + 21 L-asparagine + 26 L-arginine + 14 L-threonine + 4 L-cysteine + 7 L-tryptophan + 13 L-methionine + 32 L-leucine + 27 L-valine + 19 L-isoleucine + 27 L-lysine + 15 L-proline + 10 L-histidine + 17 L-phenylalanine + 26 L-tyrosine  (cytoplasm)

16438. KLMA_20540 folding into c
   KLMA 20540 peptide -> KLMA 20540 folding  (cytoplasm)

16439. KLMA_20540 Misfolding
   KLMA 20540 folding -> KLMA 20540 misfolding  (cytoplasm)

16440. KLMA_20540 Misfolding
   KLMA 20540 misfolding -> KLMA 20540 subunit  (cytoplasm)

16441. r_KLMA_20540_subunit_degradation
   326 ATP + 326 H2O + KLMA 20540 subunit -> 326 H+ + 326 ADP + 326 phosphate + 17 L-glycine + 18 L-serine + 23 L-glutamate + 11 L-glutamine + 13 L-aspartate + 23 L-alanine + 9 L-asparagine + 12 L-arginine + 22 L-threonine + L-tryptophan + 5 L-methionine + 25 L-leucine + 12 L-valine + 17 L-isoleucine + 17 L-lysine + 5 L-proline + 2 L-histidine + 4 L-phenylalanine + 16 L-tyrosine  (cytoplasm)

16442. KLMA_20558 folding into c
   KLMA 20558 peptide -> KLMA 20558 folding  (cytoplasm)

16443. KLMA_20558 Misfolding
   KLMA 20558 folding -> KLMA 20558 misfolding  (cytoplasm)

16444. KLMA_20558 Misfolding
   KLMA 20558 misfolding -> KLMA 20558 subunit  (cytoplasm)

16445. r_KLMA_20558_subunit_degradation
   176 ATP + 176 H2O + KLMA 20558 subunit -> 176 H+ + 176 ADP + 176 phosphate + 8 L-glycine + 4 L-serine + 10 L-glutamate + 4 L-glutamine + 2 L-aspartate + 12 L-alanine + 4 L-asparagine + 8 L-arginine + 8 L-threonine + L-tryptophan + 2 L-methionine + 7 L-leucine + 15 L-valine + 6 L-isoleucine + 22 L-lysine + 6 L-proline + 5 L-histidine + 9 L-phenylalanine + 4 L-tyrosine  (cytoplasm)

16446. KLMA_20590 folding into c
   KLMA 20590 peptide -> KLMA 20590 folding  (cytoplasm)

16447. KLMA_20590 Misfolding
   KLMA 20590 folding -> KLMA 20590 misfolding  (cytoplasm)

16448. KLMA_20590 Misfolding
   KLMA 20590 misfolding -> KLMA 20590 subunit  (cytoplasm)

16449. r_KLMA_20590_subunit_degradation
   141 ATP + 141 H2O + KLMA 20590 subunit -> 141 H+ + 141 ADP + 141 phosphate + 11 L-glycine + 8 L-serine + 17 L-glutamate + 2 L-glutamine + 6 L-aspartate + 27 L-alanine + L-asparagine + 2 L-threonine + 3 L-methionine + 9 L-leucine + 4 L-valine + 6 L-isoleucine + 7 L-lysine + 2 L-proline + 3 L-phenylalanine + 2 L-tyrosine  (cytoplasm)

16450. KLMA_20656 folding into c
   KLMA 20656 peptide -> KLMA 20656 folding  (cytoplasm)

16451. KLMA_20656 Misfolding
   KLMA 20656 folding -> KLMA 20656 misfolding  (cytoplasm)

16452. KLMA_20656 Misfolding
   KLMA 20656 misfolding -> KLMA 20656 subunit  (cytoplasm)

16453. r_KLMA_20656_subunit_degradation
   551 ATP + 551 H2O + KLMA 20656 subunit -> 551 H+ + 551 ADP + 551 phosphate + 15 L-glycine + 30 L-serine + 31 L-glutamate + 21 L-glutamine + 29 L-aspartate + 34 L-alanine + 16 L-asparagine + 12 L-arginine + 26 L-threonine + 7 L-cysteine + L-tryptophan + 15 L-methionine + 57 L-leucine + 16 L-valine + 25 L-isoleucine + 38 L-lysine + 7 L-proline + 8 L-histidine + 15 L-phenylalanine + 22 L-tyrosine  (cytoplasm)

16454. KLMA_20661 folding into c
   KLMA 20661 peptide -> KLMA 20661 folding  (cytoplasm)

16455. KLMA_20661 Misfolding
   KLMA 20661 folding -> KLMA 20661 misfolding  (cytoplasm)

16456. KLMA_20661 Misfolding
   KLMA 20661 misfolding -> KLMA 20661 subunit  (cytoplasm)

16457. r_KLMA_20661_subunit_degradation
   325 ATP + 325 H2O + KLMA 20661 subunit -> 325 H+ + 325 ADP + 325 phosphate + 23 L-glycine + 19 L-serine + 16 L-glutamate + 9 L-glutamine + 14 L-aspartate + 22 L-alanine + 7 L-asparagine + 10 L-arginine + 16 L-threonine + 2 L-tryptophan + 5 L-methionine + 23 L-leucine + 18 L-valine + 15 L-isoleucine + 18 L-lysine + 12 L-proline + 4 L-histidine + 9 L-phenylalanine + 9 L-tyrosine  (cytoplasm)

16458. KLMA_20742 folding into c
   KLMA 20742 peptide -> KLMA 20742 folding  (cytoplasm)

16459. KLMA_20742 Misfolding
   KLMA 20742 folding -> KLMA 20742 misfolding  (cytoplasm)

16460. KLMA_20742 Misfolding
   KLMA 20742 misfolding -> KLMA 20742 subunit  (cytoplasm)

16461. r_KLMA_20742_subunit_degradation
   308 ATP + 308 H2O + KLMA 20742 subunit -> 308 H+ + 308 ADP + 308 phosphate + 17 L-glycine + 11 L-serine + 23 L-glutamate + 5 L-glutamine + 8 L-aspartate + 26 L-alanine + 6 L-asparagine + 19 L-arginine + 11 L-threonine + L-cysteine + 7 L-methionine + 17 L-leucine + 24 L-valine + 16 L-isoleucine + 20 L-lysine + 9 L-proline + 3 L-histidine + 8 L-phenylalanine + 7 L-tyrosine  (cytoplasm)

16462. KLMA_20760 folding into c
   KLMA 20760 peptide -> KLMA 20760 folding  (cytoplasm)

16463. KLMA_20760 Misfolding
   KLMA 20760 folding -> KLMA 20760 misfolding  (cytoplasm)

16464. KLMA_20760 Misfolding
   KLMA 20760 misfolding -> KLMA 20760 subunit  (cytoplasm)

16465. r_KLMA_20760_subunit_degradation
   1484 ATP + 1484 H2O + KLMA 20760 subunit -> 1484 H+ + 1484 ADP + 1484 phosphate + 64 L-glycine + 82 L-serine + 107 L-glutamate + 49 L-glutamine + 73 L-aspartate + 74 L-alanine + 62 L-asparagine + 52 L-arginine + 49 L-threonine + 12 L-cysteine + 11 L-tryptophan + 24 L-methionine + 119 L-leucine + 75 L-valine + 76 L-isoleucine + 79 L-lysine + 53 L-proline + 20 L-histidine + 37 L-phenylalanine + 25 L-tyrosine  (cytoplasm)

16466. KLMA_20762 folding into c
   KLMA 20762 peptide -> KLMA 20762 folding  (cytoplasm)

16467. KLMA_20762 Misfolding
   KLMA 20762 folding -> KLMA 20762 misfolding  (cytoplasm)

16468. KLMA_20762 Misfolding
   KLMA 20762 misfolding -> KLMA 20762 subunit  (cytoplasm)

16469. r_KLMA_20762_subunit_degradation
   137 ATP + 137 H2O + KLMA 20762 subunit -> 137 H+ + 137 ADP + 137 phosphate + 9 L-glycine + 4 L-serine + 3 L-glutamate + 10 L-glutamine + L-aspartate + 7 L-alanine + L-asparagine + 7 L-arginine + 8 L-threonine + 5 L-cysteine + 3 L-methionine + 7 L-leucine + 5 L-valine + L-isoleucine + 23 L-lysine + L-proline + 4 L-histidine + 4 L-phenylalanine + 4 L-tyrosine  (cytoplasm)

16470. KLMA_20783 folding into c
   KLMA 20783 peptide -> KLMA 20783 folding  (cytoplasm)

16471. KLMA_20783 Misfolding
   KLMA 20783 folding -> KLMA 20783 misfolding  (cytoplasm)

16472. KLMA_20783 Misfolding
   KLMA 20783 misfolding -> KLMA 20783 subunit  (cytoplasm)

16473. r_KLMA_20783_subunit_degradation
   148 ATP + 148 H2O + KLMA 20783 subunit -> 148 H+ + 148 ADP + 148 phosphate + 8 L-glycine + 13 L-serine + 5 L-glutamate + 3 L-glutamine + 6 L-alanine + 7 L-asparagine + 9 L-arginine + 3 L-threonine + L-cysteine + L-tryptophan + 4 L-methionine + 7 L-leucine + 12 L-valine + 6 L-isoleucine + 11 L-lysine + 6 L-proline + 2 L-histidine + 5 L-phenylalanine + 6 L-tyrosine  (cytoplasm)

16474. KLMA_20810 folding into c
   KLMA 20810 peptide -> KLMA 20810 folding  (cytoplasm)

16475. KLMA_20810 Misfolding
   KLMA 20810 folding -> KLMA 20810 misfolding  (cytoplasm)

16476. KLMA_20810 Misfolding
   KLMA 20810 misfolding -> KLMA 20810 subunit  (cytoplasm)

16477. r_KLMA_20810_subunit_degradation
   1111 ATP + 1111 H2O + KLMA 20810 subunit -> 1111 H+ + 1111 ADP + 1111 phosphate + 33 L-glycine + 93 L-serine + 41 L-glutamate + 34 L-glutamine + 49 L-aspartate + 34 L-alanine + 70 L-asparagine + 18 L-arginine + 63 L-threonine + 9 L-cysteine + 11 L-tryptophan + 13 L-methionine + 102 L-leucine + 62 L-valine + 54 L-isoleucine + 60 L-lysine + 29 L-proline + 17 L-histidine + 38 L-phenylalanine + 26 L-tyrosine  (cytoplasm)

16478. KLMA_30059 folding into c
   KLMA 30059 peptide -> KLMA 30059 folding  (cytoplasm)

16479. KLMA_30059 Misfolding
   KLMA 30059 folding -> KLMA 30059 misfolding  (cytoplasm)

16480. KLMA_30059 Misfolding
   KLMA 30059 misfolding -> KLMA 30059 subunit  (cytoplasm)

16481. r_KLMA_30059_subunit_degradation
   1929 ATP + 1929 H2O + KLMA 30059 subunit -> 1929 H+ + 1929 ADP + 1929 phosphate + 78 L-glycine + 150 L-serine + 143 L-glutamate + 42 L-glutamine + 97 L-aspartate + 81 L-alanine + 63 L-asparagine + 59 L-arginine + 82 L-threonine + 19 L-cysteine + 7 L-tryptophan + 33 L-methionine + 182 L-leucine + 76 L-valine + 98 L-isoleucine + 84 L-lysine + 54 L-proline + 20 L-histidine + 72 L-phenylalanine + 45 L-tyrosine  (cytoplasm)

16482. KLMA_30060 folding into c
   KLMA 30060 peptide -> KLMA 30060 folding  (cytoplasm)

16483. KLMA_30060 Misfolding
   KLMA 30060 folding -> KLMA 30060 misfolding  (cytoplasm)

16484. KLMA_30060 Misfolding
   KLMA 30060 misfolding -> KLMA 30060 subunit  (cytoplasm)

16485. r_KLMA_30060_subunit_degradation
   306 ATP + 306 H2O + KLMA 30060 subunit -> 306 H+ + 306 ADP + 306 phosphate + 13 L-glycine + 15 L-serine + 22 L-glutamate + 5 L-glutamine + 12 L-aspartate + 16 L-alanine + 7 L-asparagine + 13 L-arginine + 13 L-threonine + 3 L-cysteine + 2 L-tryptophan + 5 L-methionine + 22 L-leucine + 20 L-valine + 12 L-isoleucine + 27 L-lysine + 11 L-proline + 2 L-histidine + 9 L-phenylalanine + 8 L-tyrosine  (cytoplasm)

16486. KLMA_30066 folding into c
   KLMA 30066 peptide -> KLMA 30066 folding  (cytoplasm)

16487. KLMA_30066 Misfolding
   KLMA 30066 folding -> KLMA 30066 misfolding  (cytoplasm)

16488. KLMA_30066 Misfolding
   KLMA 30066 misfolding -> KLMA 30066 subunit  (cytoplasm)

16489. r_KLMA_30066_subunit_degradation
   179 ATP + 179 H2O + KLMA 30066 subunit -> 179 H+ + 179 ADP + 179 phosphate + 8 L-glycine + 10 L-serine + 5 L-glutamate + 7 L-glutamine + 4 L-aspartate + 19 L-alanine + 3 L-asparagine + 10 L-arginine + 8 L-threonine + 4 L-tryptophan + 2 L-methionine + 11 L-leucine + 17 L-valine + 6 L-isoleucine + 16 L-lysine + 4 L-proline + 3 L-phenylalanine + 2 L-tyrosine  (cytoplasm)

16490. KLMA_30115 folding into c
   KLMA 30115 peptide -> KLMA 30115 folding  (cytoplasm)

16491. KLMA_30115 Misfolding
   KLMA 30115 folding -> KLMA 30115 misfolding  (cytoplasm)

16492. KLMA_30115 Misfolding
   KLMA 30115 misfolding -> KLMA 30115 subunit  (cytoplasm)

16493. r_KLMA_30115_subunit_degradation
   423 ATP + 423 H2O + KLMA 30115 subunit -> 423 H+ + 423 ADP + 423 phosphate + 23 L-glycine + 32 L-serine + 14 L-glutamate + 9 L-glutamine + 23 L-aspartate + 32 L-alanine + 20 L-asparagine + 13 L-arginine + 19 L-threonine + L-cysteine + 11 L-tryptophan + 6 L-methionine + 25 L-leucine + 31 L-valine + 16 L-isoleucine + 16 L-lysine + 8 L-proline + 8 L-histidine + 11 L-phenylalanine + 9 L-tyrosine  (cytoplasm)

16494. KLMA_30116_Post_translation_PSTB_sec_Sgt2_Get4_Get5_complex
   KLMA 30116 peptide -> KLMA 30116 translocate 1  (cytoplasm)

16495. KLMA_30116_Post_translation_PSTB_sec_Get3_complex
   ATP + H2O + KLMA 30116 translocate 1 -> H+ + ADP + phosphate + KLMA 30116 translocate 2  (cytoplasm)

16496. KLMA_30184 folding into c
   KLMA 30184 peptide -> KLMA 30184 folding  (cytoplasm)

16497. KLMA_30184 Misfolding
   KLMA 30184 folding -> KLMA 30184 misfolding  (cytoplasm)

16498. KLMA_30184 Misfolding
   KLMA 30184 misfolding -> KLMA 30184 subunit  (cytoplasm)

16499. r_KLMA_30184_subunit_degradation
   564 ATP + 564 H2O + KLMA 30184 subunit -> 564 H+ + 564 ADP + 564 phosphate + 29 L-glycine + 28 L-serine + 38 L-glutamate + 15 L-glutamine + 32 L-aspartate + 23 L-alanine + 11 L-asparagine + 22 L-arginine + 24 L-threonine + 4 L-cysteine + 13 L-methionine + 47 L-leucine + 27 L-valine + 29 L-isoleucine + 43 L-lysine + 23 L-proline + 7 L-histidine + 10 L-phenylalanine + 10 L-tyrosine  (cytoplasm)

16500. KLMA_30219 folding into c
   KLMA 30219 peptide -> KLMA 30219 folding  (cytoplasm)

16501. KLMA_30219 Misfolding
   KLMA 30219 folding -> KLMA 30219 misfolding  (cytoplasm)

16502. KLMA_30219 Misfolding
   KLMA 30219 misfolding -> KLMA 30219 subunit  (cytoplasm)

16503. r_KLMA_30219_subunit_degradation
   321 ATP + 321 H2O + KLMA 30219 subunit -> 321 H+ + 321 ADP + 321 phosphate + 7 L-glycine + 16 L-serine + 17 L-glutamate + 17 L-glutamine + 11 L-aspartate + 15 L-alanine + 18 L-asparagine + 7 L-arginine + 10 L-threonine + 3 L-cysteine + 8 L-methionine + 24 L-leucine + 25 L-valine + 23 L-isoleucine + 30 L-lysine + 7 L-proline + L-histidine + 4 L-phenylalanine + 5 L-tyrosine  (cytoplasm)

16504. KLMA_30262 folding into c
   KLMA 30262 peptide -> KLMA 30262 folding  (cytoplasm)

16505. KLMA_30262 Misfolding
   KLMA 30262 folding -> KLMA 30262 misfolding  (cytoplasm)

16506. KLMA_30262 Misfolding
   KLMA 30262 misfolding -> KLMA 30262 subunit  (cytoplasm)

16507. r_KLMA_30262_subunit_degradation
   442 ATP + 442 H2O + KLMA 30262 subunit -> 442 H+ + 442 ADP + 442 phosphate + 16 L-glycine + 17 L-serine + 18 L-glutamate + 14 L-glutamine + 24 L-aspartate + 14 L-alanine + 14 L-asparagine + 14 L-arginine + 15 L-threonine + 5 L-cysteine + 5 L-tryptophan + 9 L-methionine + 37 L-leucine + 24 L-valine + 24 L-isoleucine + 31 L-lysine + 17 L-proline + 8 L-histidine + 13 L-phenylalanine + 22 L-tyrosine  (cytoplasm)

16508. KLMA_30264 folding into c
   KLMA 30264 peptide -> KLMA 30264 folding  (cytoplasm)

16509. KLMA_30264 Misfolding
   KLMA 30264 folding -> KLMA 30264 misfolding  (cytoplasm)

16510. KLMA_30264 Misfolding
   KLMA 30264 misfolding -> KLMA 30264 subunit  (cytoplasm)

16511. r_KLMA_30264_subunit_degradation
   503 ATP + 503 H2O + KLMA 30264 subunit -> 503 H+ + 503 ADP + 503 phosphate + 31 L-glycine + 21 L-serine + 18 L-glutamate + 8 L-glutamine + 17 L-aspartate + 31 L-alanine + 7 L-asparagine + 31 L-arginine + 29 L-threonine + L-cysteine + 7 L-tryptophan + 7 L-methionine + 22 L-leucine + 41 L-valine + 13 L-isoleucine + 45 L-lysine + 14 L-proline + 17 L-histidine + 15 L-phenylalanine + 13 L-tyrosine  (cytoplasm)

16512. KLMA_30457 folding into c
   KLMA 30457 peptide -> KLMA 30457 folding  (cytoplasm)

16513. KLMA_30457 Misfolding
   KLMA 30457 folding -> KLMA 30457 misfolding  (cytoplasm)

16514. KLMA_30457 Misfolding
   KLMA 30457 misfolding -> KLMA 30457 subunit  (cytoplasm)

16515. r_KLMA_30457_subunit_degradation
   767 ATP + 767 H2O + KLMA 30457 subunit -> 767 H+ + 767 ADP + 767 phosphate + 28 L-glycine + 47 L-serine + 21 L-glutamate + 50 L-glutamine + 24 L-aspartate + 33 L-alanine + 51 L-asparagine + 28 L-arginine + 44 L-threonine + 2 L-cysteine + 6 L-tryptophan + 24 L-methionine + 53 L-leucine + 41 L-valine + 26 L-isoleucine + 26 L-lysine + 37 L-proline + 7 L-histidine + 28 L-phenylalanine + 15 L-tyrosine  (cytoplasm)

16516. KLMA_30466 folding into c
   KLMA 30466 peptide -> KLMA 30466 folding  (cytoplasm)

16517. KLMA_30466 Misfolding
   KLMA 30466 folding -> KLMA 30466 misfolding  (cytoplasm)

16518. KLMA_30466 Misfolding
   KLMA 30466 misfolding -> KLMA 30466 subunit  (cytoplasm)

16519. r_KLMA_30466_subunit_degradation
   568 ATP + 568 H2O + KLMA 30466 subunit -> 568 H+ + 568 ADP + 568 phosphate + 35 L-glycine + 18 L-serine + 47 L-glutamate + 16 L-glutamine + 26 L-aspartate + 36 L-alanine + 13 L-asparagine + 31 L-arginine + 25 L-threonine + 2 L-cysteine + 16 L-methionine + 35 L-leucine + 21 L-valine + 35 L-isoleucine + 32 L-lysine + 20 L-proline + 4 L-histidine + 16 L-phenylalanine + 10 L-tyrosine  (cytoplasm)

16520. KLMA_30469 folding into c
   KLMA 30469 peptide -> KLMA 30469 folding  (cytoplasm)

16521. KLMA_30469 Misfolding
   KLMA 30469 folding -> KLMA 30469 misfolding  (cytoplasm)

16522. KLMA_30469 Misfolding
   KLMA 30469 misfolding -> KLMA 30469 subunit  (cytoplasm)

16523. r_KLMA_30469_subunit_degradation
   435 ATP + 435 H2O + KLMA 30469 subunit -> 435 H+ + 435 ADP + 435 phosphate + 16 L-glycine + 19 L-serine + 27 L-glutamate + 12 L-glutamine + 23 L-aspartate + 17 L-alanine + 31 L-asparagine + 7 L-arginine + 18 L-threonine + 3 L-cysteine + 2 L-tryptophan + 9 L-methionine + 36 L-leucine + 27 L-valine + 23 L-isoleucine + 30 L-lysine + 12 L-proline + 9 L-histidine + 8 L-phenylalanine + 7 L-tyrosine  (cytoplasm)

16524. KLMA_30478 folding into c
   KLMA 30478 peptide -> KLMA 30478 folding  (cytoplasm)

16525. KLMA_30478 Misfolding
   KLMA 30478 folding -> KLMA 30478 misfolding  (cytoplasm)

16526. KLMA_30478 Misfolding
   KLMA 30478 misfolding -> KLMA 30478 subunit  (cytoplasm)

16527. r_KLMA_30478_subunit_degradation
   1214 ATP + 1214 H2O + KLMA 30478 subunit -> 1214 H+ + 1214 ADP + 1214 phosphate + 57 L-glycine + 77 L-serine + 60 L-glutamate + 40 L-glutamine + 57 L-aspartate + 80 L-alanine + 41 L-asparagine + 27 L-arginine + 54 L-threonine + 8 L-cysteine + 5 L-tryptophan + 17 L-methionine + 107 L-leucine + 56 L-valine + 64 L-isoleucine + 72 L-lysine + 27 L-proline + 15 L-histidine + 36 L-phenylalanine + 35 L-tyrosine  (cytoplasm)

16528. KLMA_30493 folding into c
   KLMA 30493 peptide -> KLMA 30493 folding  (cytoplasm)

16529. KLMA_30493 Misfolding
   KLMA 30493 folding -> KLMA 30493 misfolding  (cytoplasm)

16530. KLMA_30493 Misfolding
   KLMA 30493 misfolding -> KLMA 30493 subunit  (cytoplasm)

16531. r_KLMA_30493_subunit_degradation
   1186 ATP + 1186 H2O + KLMA 30493 subunit -> 1186 H+ + 1186 ADP + 1186 phosphate + 56 L-glycine + 84 L-serine + 59 L-glutamate + 31 L-glutamine + 68 L-aspartate + 64 L-alanine + 58 L-asparagine + 44 L-arginine + 51 L-threonine + 8 L-cysteine + 14 L-tryptophan + 8 L-methionine + 85 L-leucine + 56 L-valine + 62 L-isoleucine + 43 L-lysine + 23 L-proline + 19 L-histidine + 56 L-phenylalanine + 25 L-tyrosine  (cytoplasm)

16532. KLMA_30594 folding into c
   KLMA 30594 peptide -> KLMA 30594 folding  (cytoplasm)

16533. KLMA_30594 Misfolding
   KLMA 30594 folding -> KLMA 30594 misfolding  (cytoplasm)

16534. KLMA_30594 Misfolding
   KLMA 30594 misfolding -> KLMA 30594 subunit  (cytoplasm)

16535. r_KLMA_30594_subunit_degradation
   349 ATP + 349 H2O + KLMA 30594 subunit -> 349 H+ + 349 ADP + 349 phosphate + 22 L-glycine + 21 L-serine + 26 L-glutamate + 5 L-glutamine + 22 L-aspartate + 24 L-alanine + 8 L-asparagine + 10 L-arginine + 10 L-threonine + 5 L-cysteine + 3 L-tryptophan + 4 L-methionine + 20 L-leucine + 19 L-valine + 12 L-isoleucine + 25 L-lysine + 9 L-proline + 6 L-histidine + 9 L-phenylalanine + 10 L-tyrosine  (cytoplasm)

16536. KLMA_30649 folding into c
   KLMA 30649 peptide -> KLMA 30649 folding  (cytoplasm)

16537. KLMA_30649 Misfolding
   KLMA 30649 folding -> KLMA 30649 misfolding  (cytoplasm)

16538. KLMA_30649 Misfolding
   KLMA 30649 misfolding -> KLMA 30649 subunit  (cytoplasm)

16539. r_KLMA_30649_subunit_degradation
   370 ATP + 370 H2O + KLMA 30649 subunit -> 370 H+ + 370 ADP + 370 phosphate + 25 L-glycine + 23 L-serine + 12 L-glutamate + 16 L-glutamine + 17 L-aspartate + 25 L-alanine + 11 L-asparagine + 8 L-arginine + 17 L-threonine + 4 L-cysteine + 3 L-tryptophan + 7 L-methionine + 25 L-leucine + 20 L-valine + 19 L-isoleucine + 21 L-lysine + 9 L-proline + 10 L-histidine + 6 L-phenylalanine + 8 L-tyrosine  (cytoplasm)

16540. KLMA_30664 folding into c
   KLMA 30664 peptide -> KLMA 30664 folding  (cytoplasm)

16541. KLMA_30664 Misfolding
   KLMA 30664 folding -> KLMA 30664 misfolding  (cytoplasm)

16542. KLMA_30664 Misfolding
   KLMA 30664 misfolding -> KLMA 30664 subunit  (cytoplasm)

16543. r_KLMA_30664_subunit_degradation
   214 ATP + 214 H2O + KLMA 30664 subunit -> 214 H+ + 214 ADP + 214 phosphate + 12 L-glycine + 10 L-serine + 12 L-glutamate + 6 L-glutamine + 7 L-aspartate + 16 L-alanine + 9 L-asparagine + 6 L-arginine + 6 L-threonine + L-cysteine + 3 L-methionine + 12 L-leucine + 13 L-valine + 14 L-isoleucine + 20 L-lysine + 11 L-proline + 2 L-histidine + 3 L-phenylalanine + 3 L-tyrosine  (cytoplasm)

16544. KLMA_30712 folding into c
   KLMA 30712 peptide -> KLMA 30712 folding  (cytoplasm)

16545. KLMA_30712 Misfolding
   KLMA 30712 folding -> KLMA 30712 misfolding  (cytoplasm)

16546. KLMA_30712 Misfolding
   KLMA 30712 misfolding -> KLMA 30712 subunit  (cytoplasm)

16547. r_KLMA_30712_subunit_degradation
   172 ATP + 172 H2O + KLMA 30712 subunit -> 172 H+ + 172 ADP + 172 phosphate + 9 L-glycine + 9 L-serine + 7 L-glutamate + 6 L-glutamine + 7 L-aspartate + 6 L-alanine + 5 L-asparagine + 10 L-arginine + 10 L-threonine + 5 L-cysteine + 2 L-methionine + 14 L-leucine + 5 L-valine + 9 L-isoleucine + 17 L-lysine + 6 L-proline + 2 L-histidine + L-phenylalanine + 4 L-tyrosine  (cytoplasm)

16548. KLMA_40039 folding into c
   KLMA 40039 peptide -> KLMA 40039 folding  (cytoplasm)

16549. KLMA_40039 Misfolding
   KLMA 40039 folding -> KLMA 40039 misfolding  (cytoplasm)

16550. KLMA_40039 Misfolding
   KLMA 40039 misfolding -> KLMA 40039 subunit  (cytoplasm)

16551. r_KLMA_40039_subunit_degradation
   101 ATP + 101 H2O + KLMA 40039 subunit -> 101 H+ + 101 ADP + 101 phosphate + 2 L-glycine + 3 L-serine + 3 L-glutamate + 3 L-glutamine + 3 L-aspartate + 7 L-alanine + 7 L-asparagine + 5 L-arginine + 4 L-threonine + 2 L-methionine + 10 L-leucine + 4 L-valine + 5 L-isoleucine + 13 L-lysine + 2 L-proline + 4 L-phenylalanine + 2 L-tyrosine  (cytoplasm)

16552. KLMA_40080 folding into c
   KLMA 40080 peptide -> KLMA 40080 folding  (cytoplasm)

16553. KLMA_40080 Misfolding
   KLMA 40080 folding -> KLMA 40080 misfolding  (cytoplasm)

16554. KLMA_40080 Misfolding
   KLMA 40080 misfolding -> KLMA 40080 subunit  (cytoplasm)

16555. r_KLMA_40080_subunit_degradation
   265 ATP + 265 H2O + KLMA 40080 subunit -> 265 H+ + 265 ADP + 265 phosphate + 13 L-glycine + 10 L-serine + 7 L-glutamate + 11 L-glutamine + 5 L-aspartate + 14 L-alanine + 12 L-asparagine + 32 L-arginine + 9 L-threonine + L-cysteine + 5 L-tryptophan + 2 L-methionine + 13 L-leucine + 15 L-valine + 6 L-isoleucine + 22 L-lysine + 6 L-proline + 6 L-histidine + 4 L-phenylalanine + 12 L-tyrosine  (cytoplasm)

16556. KLMA_40094 folding into c
   KLMA 40094 peptide -> KLMA 40094 folding  (cytoplasm)

16557. KLMA_40094 Misfolding
   KLMA 40094 folding -> KLMA 40094 misfolding  (cytoplasm)

16558. KLMA_40094 Misfolding
   KLMA 40094 misfolding -> KLMA 40094 subunit  (cytoplasm)

16559. r_KLMA_40094_subunit_degradation
   196 ATP + 196 H2O + KLMA 40094 subunit -> 196 H+ + 196 ADP + 196 phosphate + 9 L-glycine + 15 L-serine + 7 L-glutamate + 3 L-glutamine + 4 L-aspartate + 13 L-alanine + 6 L-asparagine + 13 L-arginine + 5 L-threonine + 2 L-tryptophan + 4 L-methionine + 14 L-leucine + 10 L-valine + 12 L-isoleucine + 15 L-lysine + 7 L-proline + 4 L-histidine + 3 L-phenylalanine + 6 L-tyrosine  (cytoplasm)